Carotenoid biosynthesis in Corynebacterium pseudotuberculosis
Subsystem of 1719.86 (emmamglass/PATHGENN), a genome-scale metabolic model of Corynebacterium pseudotuberculosis. It holds 3 reactions and 1 gene.
The model file names no subsystems; reactions are grouped by the subsystem or pathway that their identifiers have in BiGG, VMH, KEGG or MetaCyc, so a group may be only a fragment of its pathway.
The model names genes by KEGG entries, such as cpk:CP1002_10485. These are probably homologs, not this organism's own genes.

1. Prephytoene-Diphosphate Synthase, EC 2.5.1.32, 2.5.1.99
   2 Geranylgeranyl diphosphate -> PPi + H+ + Prephytoene diphosphate  (cytosol)
   Genes: cpk:CP1002_10485

2. Prephytoene-Diphosphate Synthase, EC 2.5.1.32
   Prephytoene diphosphate <-> 15-cis-Phytoene + PPi + H+  (cytosol)
   Genes: cpk:CP1002_10485

3. PSase, EC 2.5.1.32
   Prephytoene diphosphate <-> Phytoene + PPi + H+  (cytosol)
   Genes: cpk:CP1002_10485